One subsystem of Oscillatoria-nigro-viridis (paromita98/RECONSTRUCTION-OF-GENOME-SCALE-METABOLIC-MODEL), a genome-scale metabolic model of an organism or community that the file does not name: 8 reactions and 2 genes.

reaction | equation | compartment | EC | gene rule | PMID
cytochrome oxidase bd (ubiquinol-8: 2 protons) (periplasm) | 2 H+ [cytosol] + 0.5 O2 [cytosol] + Ubiquinol-8 [cytosol] => H2O [cytosol] + 2 H+ [extracellular space] + Ubiquinone-8 [cytosol] | several | 7.1.1.7, 1.10.3.14 | NC_019729_1_2268657_2267251 | -
ubiquinol oxidase | 4 H+ [cytosol] + O2 [cytosol] + 2 Ubiquinol-8 [cytosol] => 2 H2O [cytosol] + 4 H+ [extracellular space] + 2 Ubiquinone-8 [cytosol] | several | 7.1.1.7, 1.10.3.14 | NC_019729_1_2268657_2267251 | -
fumarate reductase | Fumarate + Menaquinol 8 => Succinate + Menaquinone 8 | cytosol | 1.3.5.1 | - | -
fumarate reductase complex (i.e. FRD, involved in anaerobic respiration, repressed in aerobic respiration) | Succinate + Ubiquinone-8 => Fumarate + Ubiquinol-8 | cytosol | 1.3.5.1 | NC_019729_1_870793_869066 | -
fumarate reductase | Fumarate + 2-Demethylmenaquinol 8 => Succinate + 2-Demethylmenaquinone 8 | cytosol | 1.3.5.1 | - | -
Succinic dehydrogenase | Succinate + Ubiquinone-6 => Fumarate + Ubiquinol-6 | cytosol | 1.3.5.1 | NC_019729_1_870793_869066 | -
succinate dehydrogenase (menaquinol 7:0 proton) | Fumarate [cytosol] + mql7 [extracellular space] <=> Succinate [cytosol] + Menaquinone 7 [extracellular space] | several | 1.3.5.1 | - | -
succinate dehydrogenase (methylmenaquinol 7: 0proton) | Fumarate [cytosol] + methymenaquinol 7 [extracellular space] => Succinate [cytosol] + methylmenaquinone 7 [extracellular space] | several | 1.3.5.1 | - | -

Genes: NC_019729_1_2268657_2267251, NC_019729_1_870793_869066

Subsystem: succinate to cytochrome bd oxidase electron transfer